1033736.3 (emmamglass/ProbioticsAndWomensHealth): Selenocompound metabolism
Organism: Brevibacterium senegalense
8 reactions and 30 genes.
The model file names no subsystems; reactions are grouped by the subsystem or pathway that their identifiers have in BiGG, VMH, KEGG or MetaCyc, so a group may be only a fragment of its pathway.
The model names genes by KEGG entries, such as dex:HWD60_19045. These are probably homologs, not this organism's own genes.

1. ATP:selenate adenylyltransferase, EC 2.7.7.4
   Selenate + ATP ⇌ PPi + Adenylylselenate  (cytosol)
   Genes: dex:HWD60_19045 or siw:GH266_22315 or psim:KR76_22530 or nbe:Back2_13610 or csph:CSPHI_11060 or brc:BCCGELA001_32535 or nmv:NITMOv2_0338 or azz:DEW08_13305 or brq:CIT40_27720

2. Hydrogen selenide:NADP+ oxidoreductase, EC 1.8.1.-, 1.8.1.9
   Selenite + 3 NADPH + 4 H+ ⇌ Selenide + 3 H2O + 3 NADP  (cytosol)
   Genes: nmg:Nmag_0784 or als:DJ013_04245 or goq:ACH46_10195 or req:REQ_25220 or psim:KR76_26690 or hyz:AXW84_19625 or bri:FDF13_08060 or salr:FQU85_11905 or god:GKZ92_03440 or nad:NCTC11293_04798 or sls:SLINC_3662 or bly:A2T55_00645

3. Selenide,Water Dikinase, EC 2.7.9.3
   H2O + ATP + Selenide ⇌ Phosphate + AMP + H+ + Selenophosphate  (cytosol)
   Genes: rok:RAK1035_2865 or krs:EQG70_16440

4. Selenocysteine synthase, EC 2.9.1.1
   Selenophosphate + L-Seryl-tRNA(Sec) ⇌ L-Selenocysteinyl-tRNA(Sec) + Phosphate + 2 H+  (cytosol)
   Genes: bri:FDF13_13120

5. methaneselenol:NADP+ oxidoreductase, EC 1.8.1.9
   Methylselenic acid + 2 NADPH + 3 H+ ⇌ Methaneselenol + 2 H2O + 2 NADP  (cytosol)
   Genes: nmg:Nmag_0784 or als:DJ013_04245 or goq:ACH46_10195 or req:REQ_25220 or psim:KR76_26690 or hyz:AXW84_19625 or bri:FDF13_08060 or salr:FQU85_11905 or god:GKZ92_03440 or nad:NCTC11293_04798 or sls:SLINC_3662 or bly:A2T55_00645

6. O-phosphorylhomoserine phosphate-lyase (adding selenocysteine), EC 2.5.1.48
   Selenocysteine + O-Phosphorylhomoserine ⇌ Phosphate + Selenocystathionine  (cytosol)
   Genes: mts:MTES_2413 or aul:DCC27_001850 or arz:AUT26_03765

7. Selenocystathionine L-homocysteine-lyase (deaminating), EC 4.4.1.8
   H2O + Selenocystathionine ⇌ NH3 + Pyruvate + Selenohomocysteine  (cytosol)
   Genes: micb:MicB006_2145

8. 5-methyltetrahydropteroyltri-L-glutamate:L-selenohomocysteine Se-methyltransferase, EC 2.1.1.13, 2.1.1.14
   5-Methyltetrahydropteroyltri-L-glutamate + Selenohomocysteine ⇌ Selenomethionine + Tetrahydropteroyltri-L-glutamate  (cytosol)
   Genes: gry:D7I44_01340 or bri:FDF13_05400

Genes: dex:HWD60_19045, siw:GH266_22315, psim:KR76_22530, nbe:Back2_13610, csph:CSPHI_11060, brc:BCCGELA001_32535, nmv:NITMOv2_0338, azz:DEW08_13305, brq:CIT40_27720, nmg:Nmag_0784, als:DJ013_04245, goq:ACH46_10195, req:REQ_25220, psim:KR76_26690, hyz:AXW84_19625, bri:FDF13_08060, salr:FQU85_11905, god:GKZ92_03440, nad:NCTC11293_04798, sls:SLINC_3662, bly:A2T55_00645, mts:MTES_2413, aul:DCC27_001850, arz:AUT26_03765, bri:FDF13_13120, micb:MicB006_2145, rok:RAK1035_2865, krs:EQG70_16440, gry:D7I44_01340, bri:FDF13_05400